2,4,6-trichlorophenol degradation in an organism or community that the file does not name
Subsystem of ecoli_k12 (kshitijtandon/fisabio-gapseq-workshop), a genome-scale metabolic model of an organism or community that the file does not name. It holds 3 reactions and 8 genes.

- H+ + NADH + Maleylacetate → NAD + 3-Oxoadipate in the cytosol. 3-oxoadipate:NAD+ oxidoreductase (EC 1.3.1.32), encoded by NP_414846.1 or NP_415816.1 or NP_415903.4 or NP_415933.1 or NP_415961.1 or NP_416042.2 or NP_417147.1 or NP_418045.4. KEGG R02988; MetaNetX MNXR107871.
- H+ + NADPH + Maleylacetate → NADP + 3-Oxoadipate in the cytosol. 3-oxoadipate:NADP+ oxidoreductase (EC 1.3.1.32), encoded by NP_414846.1 or NP_415816.1 or NP_415903.4 or NP_415933.1 or NP_415961.1 or NP_416042.2 or NP_417147.1 or NP_418045.4. KEGG R02989; MetaNetX MNXR107872.
- H+ + NADH + 5-Methylmaleylacetate → NAD + 2-Methyl-3-oxoadipate in the cytosol. maleylacetate reductase (EC 1.3.1.32), encoded by NP_414846.1 or NP_415816.1 or NP_415903.4 or NP_415933.1 or NP_415961.1 or NP_416042.2 or NP_417147.1 or NP_418045.4.